Organism: Saccharomyces cerevisiae
Category: Metabolite Pathway / Metabolic

Description:
The biosynthesis of cardiolipin (CL) begins in the endoplasmic reticulum. Glycerone phosphate interacts with an NADPH resulting in the release of NADP and glycerol 3-phosphate. Glycerol 3-phosphate reacts with glycerol-3-phosphate O-acyltransferase resulting in the release of 1-acyl-sn-glycerol 3-phosphate (lysophosphatidic acid or LysoPA). The resulting compound reacts with an acyl-CoA via lysophosphatidate acyltransferase, resulting in the release of a phosphatidic acid (PA or 1,2-diacyl-sn-glycerol 3-phosphate). Phosphatidic acid is transported to the mitochondrial outer membrane. Once in, it gets transported into the mitochondrial inner membrane. The phosphatidic acid reacts with cytidine triphosphate through a phosphatidate cytidyltransferase resulting in the release of a CDP-diacylglycerol (CDP-DG). The resulting compound reacts with a glycerol 3-phosphate through a CDP-diacylglycerol-glycerol-3-phosphate 3-phosphatidyltransferase resulting in the release of cytidine monophosphate and phosphatidylglycerophosphate (PGP). PGP reacts with phosphatidylglycerophosphatase GEP4 resulting in the release of phosphatidylglycerol (PG). PG reacts with a CDP-DG through a cardiolipin synthase resulting in the release of CL and cytidine monophosphate. Cardiolipin remodelling begins with the removal of an acyl chain to form 1-monolysocardiolipin (1-MLCL) via the lipase Cld1p. This is followed by the enzyme Taz1p transferring an acyl chain from a phospholipid (e.g. phosphatidylcholine) to reform cardiolipin.

Steps:
1. Hydrogen Ion + Glycerone phosphate + NADPH => NADP + Glycerol 3-phosphate
2. (2E)-Hexadecenoyl-CoA + Glycerol 3-phosphate => Coenzyme A + 1-palmitoylglycerol 3-phosphate; catalysed by Glycerol-3-phosphate O-acyltransferase (GPT2, SCT1)
3. Palmityl-CoA + 1-palmitoylglycerol 3-phosphate => Coenzyme A + PA(12:0/14:1(9Z)); catalysed by oleoyl-CoA: lysophosphatidate acyltransferase (LOA1, ALE1, TGL4, SLC1, TGL5)
4. Transport: PA(12:0/14:1(9Z)) [Mitochondrial Outer Membrane] => PA(12:0/14:1(9Z)) [Inner Membrane]; transporter: Ups1/Mdm35p heterodimer (UPS1, MDM35)
5. Transport: PA(12:0/14:1(9Z)) [Endoplasmic Reticulum] => PA(12:0/14:1(9Z)) [Mitochondrial Outer Membrane]; transporter: ERMES COMPLEX (MMM1, MDM12, MDM10, MDM34)
6. PA(12:0/14:1(9Z)) + Cytidine triphosphate + Hydrogen Ion => CDP-DG(12:0/14:1(9Z)) + Pyrophosphate; catalysed by Phosphatidate cytidylyltransferase (CDS1, TAM41); EC 2.7.7.41
7. CDP-DG(12:0/14:1(9Z)) + Glycerol 3-phosphate => Cytidine monophosphate + PGP(16:0/16:0) + Hydrogen Ion; catalysed by CDP-diacylglycerol--glycerol-3-phosphate 3-phosphatidyltransferase (PGS1); EC 2.7.8.5
8. Water + PGP(16:0/16:0) => PG(16:0/16:0) + Phosphate; catalysed by Phosphatidylglycerophosphatase GEP4, mitochondrial (GEP4); EC 3.1.3.27
9. PG(16:0/16:0) + CDP-DG(15:1(11Z)/29:0) => Cytidine monophosphate + Hydrogen Ion + CL(12:0/14:1(9Z)/15:1(11Z)/29:0); catalysed by Cardiolipin synthase (CMP-forming) (CRD1); EC 2.7.8.41
10. CL(12:0/14:1(9Z)/15:1(11Z)/29:0) => CL(12:0/14:1(9Z)/15:1(11Z)/29:0) (the change is not specified)
11. CL(12:0/14:1(9Z)/15:1(11Z)/29:0) => 1-MLCL(0:0/16:0/16:0/16:0); catalysed by lipase Cldp1 (CENPK1137D_3078)
12. 1-MLCL(0:0/16:0/16:0/16:0) => 2-MLCL(16:0/16:0/16:0/0:0)
13. 2-MLCL(16:0/16:0/16:0/0:0) => 2-MLCL(16:0/16:0/16:0/0:0) (the change is not specified)
14. 2-MLCL(16:0/16:0/16:0/0:0) => CL(12:0/14:1(9Z)/15:1(11Z)/29:0); catalysed by transacylase Taz1p (CENPK1137D_1833)

Proteins:
Glycerol-3-phosphate O-acyltransferase 2 (GPT2, P36148); Glycerol-3-phosphate O-acyltransferase 1 (SCT1, P32784); acyl-CoA:lyso-phospholipid acyltransferase (ALE1, Q08548); Probable 1-acyl-sn-glycerol-3-phosphate acyltransferase (SLC1, P33333); Lipase 4 (TGL4, P36165); Lysophosphatidic acid:oleoyl-CoA acyltransferase 1 (LOA1, Q06508); Lipase 5 (TGL5, Q12043); CDP-diacylglycerol--glycerol-3-phosphate 3-phosphatidyltransferase (PGS1, P25578); Phosphatidate cytidylyltransferase, mitochondrial (TAM41, P53230); Phosphatidylglycerophosphatase GEP4, mitochondrial (GEP4, P38812); Protein UPS1, mitochondrial (UPS1, Q05776); Mitochondrial distribution and morphology protein 34 (MDM34, P53083); Phosphatidate cytidylyltransferase (CDS1, P38221); Mitochondrial distribution and morphology protein 35 (MDM35, O60200); Maintenance of mitochondrial morphology protein 1 (MMM1, P41800); Mitochondrial distribution and morphology protein 10 (MDM10, P18409); Mitochondrial distribution and morphology protein 12 (MDM12, Q92328); Cardiolipin synthase (CMP-forming) (CRD1, Q07560); lipase Cldp1 (CENPK1137D_3078, N1P9W4); transacylase Taz1p (CENPK1137D_1833, N1NWI7)

Metabolites:
(2E)-Hexadecenoyl-CoA; 1-MLCL(0:0/16:0/16:0/16:0); 1-palmitoylglycerol 3-phosphate; 2-MLCL(16:0/16:0/16:0/0:0); CDP-DG(12:0/14:1(9Z)); CDP-DG(15:1(11Z)/29:0); CL(12:0/14:1(9Z)/15:1(11Z)/29:0); Coenzyme A; Cytidine monophosphate; Cytidine triphosphate; Glycerol 3-phosphate; Glycerone phosphate; Hydrogen Ion; NADP; NADPH; PA(12:0/14:1(9Z)); PG(16:0/16:0); PGP(16:0/16:0); Palmityl-CoA; Phosphate; Pyrophosphate; Water

References:
PMID 8196651, PMID 7961476, PMID 15210723, PMID 7476212, PMID 8789261, PMID 9169874, PMID 11544256, PMID 8196765, PMID 24374639, PMID 7608137, PMID 1332308, PMID 8972579, PMID 8203164

Pathway: Cardiolipin Biosynthesis CL(12:0/14:1(9Z)/15:1(11Z)/29:0) (SMP0005831, PW006629)